One subsystem of Model Exported from COBRA Toolbox (Ampholyt/ppa-yli-comparison), a genome-scale metabolic model of Yarrowia lipolytica CLIB122: 20 reactions and 16 genes.

- L_Alanine + Glyoxylate <=> Glycine + Pyruvate in the cytoplasm. alanine glyoxylate transaminase, encoded by YALI0E16643g.
- L_Serine + 5 6 7 8 Tetrahydrofolate <=> Glycine + H2O + 5 10 Methylenetetrahydrofolate in the cytoplasm. glycine hydroxymethyltransferase reversible (EC 2.1.2.1), encoded by YALI0D22484g and YALI0E16346g.
- ATP + Glycine + tRNA Gly => AMP + Glycyl tRNA Gly + Diphosphate in the cytoplasm. Glycyl tRNA synthetase (EC 6.1.1.14), encoded by YALI0E14597g.
- L_Serine + 5 6 7 8 Tetrahydrofolate <=> Glycine + H2O + 5 10 Methylenetetrahydrofolate in the mitochondrion. glycine hydroxymethyltransferase reversible mitochondrial (EC 2.1.2.1), encoded by YALI0D22484g and YALI0E16346g.
- Glycine + H + Lipoamide <=> S_aminomethyldihydrolipoamide + CO2 in the mitochondrion. glycine cleavage complex lipoamide mitochondrial (EC 1.4.4.2), encoded by YALI0A09856g.
- S_aminomethyldihydrolipoamide + 5 6 7 8 Tetrahydrofolate => Dihydrolipoamide + 5 10 Methylenetetrahydrofolate + Ammonium in the mitochondrion. glycine cleavage system lipoamide irreversible mitochondrial (EC 2.1.2.10), encoded by YALI0F02849g.
- Dihydrolipoamide + Nicotinamide adenine dinucleotide => H + Lipoamide + Nicotinamide adenine dinucleotide reduced in the mitochondrion. glycine cleavage complex lipoamide mitochondrial (EC 1.8.1, 1.8.1.4), encoded by YALI0D20768g.
- Glycine + H + Lipoylprotein <=> S_Aminomethyldihydrolipoylprotein + CO2 in the mitochondrion. glycine cleavage complex lipoylprotein mitochondrial (EC 1.4.4.2), encoded by YALI0A09856g.
- S_Aminomethyldihydrolipoylprotein + 5 6 7 8 Tetrahydrofolate => Dihydrolipolprotein + 5 10 Methylenetetrahydrofolate + Ammonium in the mitochondrion. glycine cleavage complex lipoylprotein irreversible mitochondrial (EC 2.1.2.10), encoded by YALI0F02849g.
- Dihydrolipolprotein + Nicotinamide adenine dinucleotide <=> H + Lipoylprotein + Nicotinamide adenine dinucleotide reduced in the mitochondrion. glycine cleavage complex lipoylprotein mitochondrial (EC 1.8.1.4), encoded by YALI0D20768g.
- Glycine + Nicotinamide adenine dinucleotide + 5 6 7 8 Tetrahydrofolate => CO2 + 5 10 Methylenetetrahydrofolate + Nicotinamide adenine dinucleotide reduced + Ammonium in the mitochondrion. glycine cleavage system mitochondrial (EC 1.4.4.2, 1.8.1.4, 2.1.2.10), encoded by YALI0F02849g.
- L Aspartate 4 semialdehyde + H + Nicotinamide adenine dinucleotide reduced => L_Homoserine + Nicotinamide adenine dinucleotide in the cytoplasm. homoserine dehydrogenase NADH irreversible (EC 1.1.1.3), encoded by YALI0D01089g.
- ATP + L_Homoserine => ADP + H + O Phospho L homoserine in the cytoplasm. homoserine kinase (EC 2.7.1.39), encoded by YALI0F13453g.
- L Aspartate 4 semialdehyde + H + Nicotinamide adenine dinucleotide phosphate reduced => L_Homoserine + Nicotinamide adenine dinucleotide phosphate in the cytoplasm. homoserine dehydrogenase NADP irreversible, encoded by YALI0D01089g.
- 3 Phospho D glycerate + Nicotinamide adenine dinucleotide => 3_Phosphohydroxypyruvate + H + Nicotinamide adenine dinucleotide reduced in the cytoplasm. phosphoglycerate dehydrogenase (EC 1.1.1.95), encoded by YALI0F09966g.
- 3_Phosphohydroxypyruvate + L_Glutamate => 2_Oxoglutarate + O Phospho L serine in the cytoplasm. phosphoserine transaminase (EC 2.6.1.52), encoded by YALI0F06468g.
- H2O + O Phospho L serine => Phosphate + L_Serine in the cytoplasm. phosphoserine phosphatase L serine (EC 3.1.3.3), encoded by YALI0B20438g.
- L_Homocysteine + L_Serine => L_Cystathionine + H2O in the cytoplasm. cystathionine beta synthase (EC 4.2.1.22), encoded by YALI0D15268g.
- L_Serine => Ammonium + Pyruvate in the cytoplasm. L serine deaminase (EC 4.3.1.15, 4.3.1.17, 4.3.1.19), encoded by YALI0E10307g.
- ATP + L_Serine + tRNA Ser => AMP + Diphosphate + L Seryl tRNA Ser in the cytoplasm. Seryl tRNA synthetase (EC 6.1.1.11), encoded by YALI0B05918g or YALI0F02629g.

Subsystem: Glycine and Serine Metabolism